MetaCyc:pyrimidine deoxyribonucleotides de novo biosynthesis I in an organism or community that the file does not name
Subsystem of Model Exported from COBRA Toolbox (emilpaulitz/PCM), a genome-scale metabolic model of an organism or community that the file does not name. It holds 20 reactions and 3 genes.

reaction | equation | compartment | EC | gene rule | PMID
ATP:dTDP phosphotransferase | Adenosine 5-triphosphate + H+, proton + dTDP + 0.0486281 prot_O49203 → Adenosine 5-diphosphate + dTTP | chloroplast | 2.7.4.6 | At4g11010 | -
ATP:dTDP phosphotransferase (reversible) | Adenosine 5-diphosphate + dTTP + 0.00342846 prot_O49203 → Adenosine 5-triphosphate + H+, proton + dTDP | chloroplast | 2.7.4.6 | At4g11010 | -
ATP:dTDP phosphotransferase | Adenosine 5-triphosphate + H+, proton + dTDP + 0.0487018 prot_Q8LAH8 → Adenosine 5-diphosphate + dTTP | chloroplast | 2.7.4.6 | At4g23900 | -
ATP:dTDP phosphotransferase (reversible) | Adenosine 5-diphosphate + dTTP + 0.00343365 prot_Q8LAH8 → Adenosine 5-triphosphate + H+, proton + dTDP | chloroplast | 2.7.4.6 | At4g23900 | -
ATP:dTDP phosphotransferase | Adenosine 5-triphosphate + H+, proton + dTDP + 0.0482804 prot_O64903 → Adenosine 5-diphosphate + dTTP | chloroplast | 2.7.4.6 | At5g63310 | -
ATP:dTDP phosphotransferase (reversible) | Adenosine 5-diphosphate + dTTP + 0.00340394 prot_O64903 → Adenosine 5-triphosphate + H+, proton + dTDP | chloroplast | 2.7.4.6 | At5g63310 | -
ATP:dTMP phosphotransferase | Adenosine 5-triphosphate + H+, proton + dTMP + 0.448082 prot_standard → Adenosine 5-diphosphate + dTDP | chloroplast | 2.7.4.12, 2.7.4.9 | - | -
ATP:dCDP phosphotransferase (reversible) | Adenosine 5-diphosphate + dCTP + 0.00342846 prot_O49203 → Adenosine 5-triphosphate + H+, proton + dCDP | chloroplast | 2.7.4.6 | At4g11010 | -
ATP:dCDP phosphotransferase | Adenosine 5-triphosphate + H+, proton + dCDP + 0.0674371 prot_O49203 → Adenosine 5-diphosphate + dCTP | chloroplast | 2.7.4.6 | At4g11010 | -
ATP:dCDP phosphotransferase (reversible) | Adenosine 5-diphosphate + dCTP + 0.00343365 prot_Q8LAH8 → Adenosine 5-triphosphate + H+, proton + dCDP | chloroplast | 2.7.4.6 | At4g23900 | -
ATP:dCDP phosphotransferase | Adenosine 5-triphosphate + H+, proton + dCDP + 0.0675393 prot_Q8LAH8 → Adenosine 5-diphosphate + dCTP | chloroplast | 2.7.4.6 | At4g23900 | -
ATP:dCDP phosphotransferase (reversible) | Adenosine 5-diphosphate + dCTP + 0.00340394 prot_O64903 → Adenosine 5-triphosphate + H+, proton + dCDP | chloroplast | 2.7.4.6 | At5g63310 | -
ATP:dCDP phosphotransferase | Adenosine 5-triphosphate + H+, proton + dCDP + 0.0669549 prot_O64903 → Adenosine 5-diphosphate + dCTP | chloroplast | 2.7.4.6 | At5g63310 | -
ATP:dUDP phosphotransferase (reversible) | Adenosine 5-diphosphate + dUTP + 0.00342846 prot_O49203 → Adenosine 5-triphosphate + dUDP | chloroplast | 2.7.4.6 | At4g11010 | -
ATP:dUDP phosphotransferase | Adenosine 5-triphosphate + dUDP + 0.00342846 prot_O49203 → Adenosine 5-diphosphate + dUTP | chloroplast | 2.7.4.6 | At4g11010 | -
ATP:dUDP phosphotransferase (reversible) | Adenosine 5-diphosphate + dUTP + 0.00343365 prot_Q8LAH8 → Adenosine 5-triphosphate + dUDP | chloroplast | 2.7.4.6 | At4g23900 | -
ATP:dUDP phosphotransferase | Adenosine 5-triphosphate + dUDP + 0.00343365 prot_Q8LAH8 → Adenosine 5-diphosphate + dUTP | chloroplast | 2.7.4.6 | At4g23900 | -
ATP:dUDP phosphotransferase (reversible) | Adenosine 5-diphosphate + dUTP + 0.00340394 prot_O64903 → Adenosine 5-triphosphate + dUDP | chloroplast | 2.7.4.6 | At5g63310 | -
ATP:dUDP phosphotransferase | Adenosine 5-triphosphate + dUDP + 0.00340394 prot_O64903 → Adenosine 5-diphosphate + dUTP | chloroplast | 2.7.4.6 | At5g63310 | -
dUTP nucleotidohydrolase | H2O, water + H+, proton + dUTP + 0.448082 prot_standard → Diphosphate, Pyrophosphate + dUMP | chloroplast | 3.6.1.23 | - | -

Genes: At4g11010, At4g23900, At5g63310